lane122s000517_bin.1.p (franciscozorrilla/soil_auxo): Glutamate metabolism
Organism: an organism or community that the file does not name
6 reactions and 8 genes.
The model file names no subsystems; reactions are grouped by the subsystem or pathway that their identifiers have in BiGG, VMH, KEGG or MetaCyc, so a group may be only a fragment of its pathway.

reaction | equation | compartment | EC | gene rule | PMID
Glutaminase | L-Glutamine + H2O -> L-Glutamate + Ammonium | periplasm | 1.4.1.13, 1.4.7.1, 3.5.1.2, 3.5.1.38, 4.3.3.6, 6.3.4.2, 6.3.5.2, 6.3.5.4, 6.3.5.5 | NODE_11_length_80901_cov_61_974228_65 | -
Glutamine synthetase | ATP + L-Glutamate + Ammonium -> ADP + L-Glutamine + H+ + Phosphate | cytosol | 6.3.1.2 | NODE_1_length_871958_cov_52_655330_787 | -
Glutaminase | L-Glutamine + H2O -> L-Glutamate + Ammonium | cytosol | 1.4.1.13, 1.4.7.1, 3.5.1.2, 3.5.1.38, 4.3.3.6, 6.3.4.2, 6.3.5.2, 6.3.5.4, 6.3.5.5 | NODE_1_length_871958_cov_52_655330_525 or NODE_4_length_205768_cov_65_666169_112 | -
Glutamate dehydrogenase  NAD | L-Glutamate + H2O + NAD+ <-> 2-Oxoglutarate + H+ + NADH + Ammonium | cytosol | 1.4.1.2, 1.4.1.3, 1.4.1.4 | NODE_3_length_725817_cov_52_494282_231 | -
Glutamate dehydrogenase (NADP) | L-Glutamate + H2O + NADP+ <-> 2-Oxoglutarate + H+ + NADPH + Ammonium | cytosol | 1.4.1.13, 1.4.1.3, 1.4.1.4 | NODE_2_length_853550_cov_63_413624_746 | -
Glutamate synthase (NADPH) | 2-Oxoglutarate + L-Glutamine + H+ + NADPH -> 2 L-Glutamate + NADP+ | cytosol | 1.4.1.13 | NODE_3_length_725817_cov_52_494282_7 and NODE_3_length_725817_cov_52_494282_8 | -